EMBL GEMs Rhodomicrobium sp R RK 3: Exchange and demand reactions
Organism: Rhodomicrobium sp R RK 3
162 reactions.

Boundary reactions, extracellular space, both ways: (S)-Propane-1,2-diol; D-Glucose; H2O; H+; 2-Phosphoglycolate; D-Glycerate 2-phosphate; L-Leucine; 3 Hydroxyphenylacetic acid; 3-Phospho-D-glycerate; 4-Hydroxybenzoate; 4-Hydroxy-L-threonine; Chloride; 5-Methylthio-D-ribose; Dextrin; Acetaldehyde; Acetate; Choline; Cis-Aconitate; Phosphate; R Acetoin; Ammonium; Agmatine; 2-Oxoglutarate; D-Alanine; Glycine; L-Arginine; Maltose; N-Acetyl-D-glucosamine(anhydrous)N-Acetylmuramic acid; D Arabinose; Fe3+; L-Lysine; Ornithine; L-Aspartate; Arsenite; Arsenate; Potassium; L-Proline; Cellobiose; Methanol; Butanesulfonate; Butanesulfonate; Butyrate (n-C4:0); Calcium; Citrate; Magnesium; Mn2+; Co2+; Zinc; Succinate; Formate; Cold adapted KDO(2)-lipid (A); CO2; Coenzyme A; Cu2+; Cu+; Cyanate; O2; L-Glutamate; Diacetyl; Decanoate (n-C10:0); Dodecanoate (n-C12:0); Deoxyribose; 1-deoxy-D-xylulose; Hexadecanoate (n-C16:0); Hexadecenoate (n-C16:1); Octadecanoate (n-C18:0); Octadecenoate (n-C18:1); Tetradecanoate (n-C14:0); Ethanolamine; Ethanesulfonate; Ethanesulfonate; Ethanol; H2; Fe2+; Formamide; D-Fructose; L-Fucose; Sn-Glycero-3-phosphoethanolamine; D-Galactose; Beta D-Galactose; L-Galactonate; D-Galactonate; D Galactarate; D-Galactarate; Reduced glutathione; D-Glucuronate; Glycerol 3-phosphate; Glycine betaine; Glycerol; Guanine; L-gulonate; Hydrogen sulfide; Hexanesulfonate; L-Histidine; 4-Hydroxyphenylacetate; Hypoxanthine; Taurine; Isocitrate; Indole 3 acetaldehyde; L-Isoleucine; Indole; Isethionic acid; Isethionate; KDO(2)-lipid IV(A); D-Malate; Maltoheptaose; D-Mannose; Two linked disacharide pentapeptide murein units (uncrosslinked, middle of chain); Two disacharide linked murein units, pentapeptide crosslinked tetrapeptide (A2pm->D-ala) (middle of chain); Three disacharide linked murein units (pentapeptide crosslinked tetrapeptide (A2pm->D-ala) tetrapeptide corsslinked tetrapeptide (A2pm->D-ala)) (middle of chain); Two disacharide linked murein units, tetrapeptide corsslinked tetrapeptide (A2pm->D-ala) (middle of chain); Three disacharide linked murein units (tetrapeptide crosslinked tetrapeptide (A2pm->D-ala) & tetrapeptide corsslinked tetrapeptide (A2pm->D-ala)) (middle of chain); Two linked disacharide pentapeptide and tetrapeptide murein units (uncrosslinked, middle of chain); Two linked disacharide tetrapeptide murein units (uncrosslinked, middle of chain); Two linked disacharide tetrapeptide and tripeptide murein units (uncrosslinked, middle of chain); Two linked disacharide pentapeptide and tripeptide murein units (uncrosslinked, middle of chain); L-Methionine; Molybdate; Methanesulfonate; NMN; Nitrite; N Ribosylnicotinamide C11H15N2O5; Nitrate; Oxaloacetate; Undecaprenyl diphosphate galactose-rhamnose-mannose-abequose-acetyl; Octanoate (n-C8:0); Phenylacetic acid; Propionate (n-C3:0); L-Prolinylglycine; Putrescine; Pyridoxine; Pyruvate; Sulfate; L-Valine; Raffinose; Ribitol; Spermidine; Urea; D-Ribose; L-Rhamnose; Salmochelin-S4; D-Sorbitol; Shikimate; Sulfite; Sulfur; Sulfoacetate; Sulfoacetate; D-tartrate; L-tartrate; Tetrathionate.

Boundary reactions, extracellular space, both ways: Toluene; Trehalose; Thiosulfate; Tetradecenoate (n-C14:1); D-Xylose.

Boundary reactions, cytosol, leaves the system: 2-Octaprenyl-6-hydroxyphenol; 4-Hydroxy-benzyl alcohol; 5'-deoxyribose; Bis-molybdopterin guanine dinucleotide; Heme O; Lipoate (protein bound); Siroheme.